One subsystem of ecModel_batch (SysBioChalmers/EnzymeConstrained_humanModels), a genome-scale metabolic model of Homo sapiens: 180 reactions and 84 genes.

- ethanol + NAD+ => pmet_HMR_3905 in the cytosol. (arm), encoded by ADHFE1 or ADH6 or PTGR3 or ADH1A or ADH7 or ADH1B or ADH5 or ADH4 or ADH1C.
- pmet_HMR_3905 [cytosol] + 0.0064977 prot_Q8IWW8 [extracellular] => acetaldehyde [cytosol] + H+ [cytosol] + NADH [cytosol]. (No1), encoded by ADHFE1.
- acetaldehyde + H2O + NADP+ => pmet_HMR_4283 in the cytosol. (arm), encoded by ALDH3B1 or ALDH3A1 or ALDH3B2 or ALDH1A3.
- pmet_HMR_4283 [cytosol] + 7.1592e-06 prot_P43353 [extracellular] => acetate [cytosol] + 2 H+ [cytosol] + NADPH [cytosol]. (No1), encoded by ALDH3B1.
- acetate [cytosol] + ATP [cytosol] + CoA [cytosol] + 2.9551e-08 prot_Q9NR19 [extracellular] => acetyl-CoA [cytosol] + AMP [cytosol] + PPi [cytosol]. (No1), encoded by ACSS2.
- acetate [cytosol] + ATP [cytosol] + H+ [cytosol] + 2.9551e-08 prot_Q9NR19 [extracellular] => acetyl adenylate [cytosol] + PPi [cytosol]. (No1), encoded by ACSS2.
- acetyl adenylate [cytosol] + CoA [cytosol] + 1.917e-06 prot_Q9NR19 [extracellular] => acetyl-CoA [cytosol] + AMP [cytosol] + H+ [cytosol]. (No1), encoded by ACSS2.
- pmet_HMR_4283 [cytosol] + 7.1592e-06 prot_P30838 [extracellular] => acetate [cytosol] + 2 H+ [cytosol] + NADPH [cytosol]. (No2), encoded by ALDH3A1.
- pmet_HMR_4283 [cytosol] + 7.1592e-06 prot_P48448 [extracellular] => acetate [cytosol] + 2 H+ [cytosol] + NADPH [cytosol]. (No3), encoded by ALDH3B2.
- pmet_HMR_4283 [cytosol] + 7.1592e-06 prot_P47895 [extracellular] => acetate [cytosol] + 2 H+ [cytosol] + NADPH [cytosol]. (No4), encoded by ALDH1A3.
- pmet_HMR_3905 [cytosol] + 9.0481e-06 prot_P28332 [extracellular] => acetaldehyde [cytosol] + H+ [cytosol] + NADH [cytosol]. (No2), encoded by ADH6.
- pmet_HMR_3905 [cytosol] + 0.00057249 prot_Q8N4Q0 [extracellular] => acetaldehyde [cytosol] + H+ [cytosol] + NADH [cytosol]. (No3), encoded by PTGR3.
- pmet_HMR_3905 [cytosol] + 9.0481e-06 prot_P07327 [extracellular] => acetaldehyde [cytosol] + H+ [cytosol] + NADH [cytosol]. (No4), encoded by ADH1A.
- pmet_HMR_3905 [cytosol] + 9.0481e-06 prot_P40394 [extracellular] => acetaldehyde [cytosol] + H+ [cytosol] + NADH [cytosol]. (No5), encoded by ADH7.
- pmet_HMR_3905 [cytosol] + 9.0481e-06 prot_P00325 [extracellular] => acetaldehyde [cytosol] + H+ [cytosol] + NADH [cytosol]. (No6), encoded by ADH1B.
- pmet_HMR_3905 [cytosol] + 1.5288e-07 prot_P11766 [extracellular] => acetaldehyde [cytosol] + H+ [cytosol] + NADH [cytosol]. (No7), encoded by ADH5.
- pmet_HMR_3905 [cytosol] + 9.0481e-06 prot_P08319 [extracellular] => acetaldehyde [cytosol] + H+ [cytosol] + NADH [cytosol]. (No8), encoded by ADH4.
- pmet_HMR_3905 [cytosol] + 9.0481e-06 prot_P00326 [extracellular] => acetaldehyde [cytosol] + H+ [cytosol] + NADH [cytosol]. (No9), encoded by ADH1C.
- ethanol [cytosol] + NADP+ [cytosol] + 2.0839e-07 prot_P14550 [extracellular] => acetaldehyde [cytosol] + H+ [cytosol] + NADPH [cytosol]. (No1), encoded by AKR1A1.
- CoA [mitochondria] + NAD+ [mitochondria] + pyruvate [mitochondria] + 4.8393e-07 prot_O00330 [extracellular] + 4.8393e-07 prot_P08559 [extracellular] + 4.8393e-07 prot_P09622 [extracellular] + 4.8393e-07 prot_P10515 [extracellular] + 4.8393e-07 prot_P11177 [extracellular] + 4.8393e-07 prot_P29803 [extracellular] => acetyl-CoA [mitochondria] + CO2 [mitochondria] + NADH [mitochondria]. (No1), encoded by DLD and PDHX and PDHA1 and DLAT and PDHA2 and PDHB.
- acetaldehyde + H2O + NAD+ => pmet_HMR_8357 in the mitochondria. (arm), encoded by ALDH3A2 or ALDH2 or ALDH1B1 or ALDH9A1 or ALDH7A1.
- pmet_HMR_8357 [mitochondria] + 1.41e-05 prot_P51648 [extracellular] => acetate [mitochondria] + 2 H+ [mitochondria] + NADH [mitochondria]. (No1), encoded by ALDH3A2.
- acetate + ATP + CoA => pmet_HMR_4099 in the mitochondria. (arm), encoded by ACSS3 or ACSS1.
- pmet_HMR_4099 [mitochondria] + 2.9551e-08 prot_Q9H6R3 [extracellular] => acetyl-CoA [mitochondria] + AMP [mitochondria] + PPi [mitochondria]. (No1), encoded by ACSS3.
- pmet_HMR_4099 [mitochondria] + 2.9551e-08 prot_Q9NUB1 [extracellular] => acetyl-CoA [mitochondria] + AMP [mitochondria] + PPi [mitochondria]. (No2), encoded by ACSS1.
- pmet_HMR_8357 [mitochondria] + 1.41e-05 prot_P05091 [extracellular] => acetate [mitochondria] + 2 H+ [mitochondria] + NADH [mitochondria]. (No2), encoded by ALDH2.
- pmet_HMR_8357 [mitochondria] + 1.41e-05 prot_P30837 [extracellular] => acetate [mitochondria] + 2 H+ [mitochondria] + NADH [mitochondria]. (No3), encoded by ALDH1B1.
- pmet_HMR_8357 [mitochondria] + 1.41e-05 prot_P49189 [extracellular] => acetate [mitochondria] + 2 H+ [mitochondria] + NADH [mitochondria]. (No4), encoded by ALDH9A1.
- pmet_HMR_8357 [mitochondria] + 1.41e-05 prot_P49419 [extracellular] => acetate [mitochondria] + 2 H+ [mitochondria] + NADH [mitochondria]. (No5), encoded by ALDH7A1.
- H2O [cytosol] + methylglyoxal [cytosol] + NADP+ [cytosol] + 0.00057249 prot_Q8N4Q0 [extracellular] => 2 H+ [cytosol] + NADPH [cytosol] + pyruvate [cytosol]. (No1), encoded by PTGR3.
- ATP + H2O + pyruvate => AMP + 2 H+ + PEP + Pi in the cytosol. HMR_4362 (EC 2.7.9.2), no gene assigned.
- ADP + H+ + PEP => pmet_HMR_4358 in the cytosol. (arm), encoded by PKM or TMEM54 or PKLR or HCN3 or ENSG00000262785 or ENSG00000263324.
- pmet_HMR_4358 [cytosol] + 5.8357e-06 prot_P14618 [extracellular] => ATP [cytosol] + pyruvate [cytosol]. (No1), encoded by PKM.
- H+ + NADH + pyruvate => pmet_HMR_4388 in the cytosol. (arm), encoded by LDHB or LDHA or UEVLD or LDHC or LDHAL6A or LDHAL6B.
- 1.0046e-06 prot_P07195 [extracellular] + pmet_HMR_4388 [cytosol] => L-lactate [cytosol] + NAD+ [cytosol]. (No1), encoded by LDHB.
- L-lactate + NAD+ => pmet_HMR_4388_REV in the cytosol. (reversible) (arm), encoded by LDHB or LDHA or UEVLD or LDHC or LDHAL6A or LDHAL6B.
- 4.6296e-06 prot_P07195 [extracellular] + pmet_HMR_4388_REV [cytosol] => H+ [cytosol] + NADH [cytosol] + pyruvate [cytosol]. (reversible) (No1), encoded by LDHB.
- 4.6296e-06 prot_P00338 [extracellular] + pmet_HMR_4388_REV [cytosol] => H+ [cytosol] + NADH [cytosol] + pyruvate [cytosol]. (reversible) (No2), encoded by LDHA.
- 4.6296e-06 prot_Q8IX04 [extracellular] + pmet_HMR_4388_REV [cytosol] => H+ [cytosol] + NADH [cytosol] + pyruvate [cytosol]. (reversible) (No3), encoded by UEVLD.
- 4.6296e-06 prot_P07864 [extracellular] + pmet_HMR_4388_REV [cytosol] => H+ [cytosol] + NADH [cytosol] + pyruvate [cytosol]. (reversible) (No4), encoded by LDHC.
- 4.6296e-06 prot_Q6ZMR3 [extracellular] + pmet_HMR_4388_REV [cytosol] => H+ [cytosol] + NADH [cytosol] + pyruvate [cytosol]. (reversible) (No5), encoded by LDHAL6A.
- 4.6296e-06 prot_Q9BYZ2 [extracellular] + pmet_HMR_4388_REV [cytosol] => H+ [cytosol] + NADH [cytosol] + pyruvate [cytosol]. (reversible) (No6), encoded by LDHAL6B.
- 1.0046e-06 prot_P00338 [extracellular] + pmet_HMR_4388 [cytosol] => L-lactate [cytosol] + NAD+ [cytosol]. (No2), encoded by LDHA.
- 1.0046e-06 prot_Q8IX04 [extracellular] + pmet_HMR_4388 [cytosol] => L-lactate [cytosol] + NAD+ [cytosol]. (No3), encoded by UEVLD.
- 1.0046e-06 prot_P07864 [extracellular] + pmet_HMR_4388 [cytosol] => L-lactate [cytosol] + NAD+ [cytosol]. (No4), encoded by LDHC.
- 1.0046e-06 prot_Q6ZMR3 [extracellular] + pmet_HMR_4388 [cytosol] => L-lactate [cytosol] + NAD+ [cytosol]. (No5), encoded by LDHAL6A.
- 1.0046e-06 prot_Q9BYZ2 [extracellular] + pmet_HMR_4388 [cytosol] => L-lactate [cytosol] + NAD+ [cytosol]. (No6), encoded by LDHAL6B.
- pmet_HMR_4358 [cytosol] + 5.8357e-06 prot_Q969K7 [extracellular] => ATP [cytosol] + pyruvate [cytosol]. (No2), encoded by TMEM54.
- pmet_HMR_4358 [cytosol] + 5.8357e-06 prot_P30613 [extracellular] => ATP [cytosol] + pyruvate [cytosol]. (No3), encoded by PKLR.
- pmet_HMR_4358 [cytosol] + 5.8357e-06 prot_Q9P1Z3 [extracellular] => ATP [cytosol] + pyruvate [cytosol]. (No4), encoded by HCN3.
- H2O + PEP => pmet_HMR_4363_REV in the cytosol. (reversible) (arm), encoded by ENO1 or ENO3 or ENO2.
- 3.4008e-06 prot_P06733 [extracellular] + pmet_HMR_4363_REV [cytosol] => 2-phospho-D-glycerate [cytosol]. (reversible) (No1), encoded by ENO1.
- 2-phospho-D-glycerate => pmet_HMR_4363 in the cytosol. (arm), encoded by ENO1 or ENO3 or ENO2.
- pmet_HMR_4363 [cytosol] + 3.4008e-06 prot_P06733 [extracellular] => H2O [cytosol] + PEP [cytosol]. (No1), encoded by ENO1.
- pmet_HMR_4363 [cytosol] + 3.4008e-06 prot_P13929 [extracellular] => H2O [cytosol] + PEP [cytosol]. (No2), encoded by ENO3.
- pmet_HMR_4363 [cytosol] + 3.4008e-06 prot_P09104 [extracellular] => H2O [cytosol] + PEP [cytosol]. (No3), encoded by ENO2.
- 2-phospho-D-glycerate => pmet_HMR_4365 in the cytosol. (arm), encoded by PGAM2 or PGAM1 or BPGM or PGAM4.
- pmet_HMR_4365 [cytosol] + 0.075075 prot_P15259 [extracellular] => 3-phospho-D-glycerate [cytosol]. (No1), encoded by PGAM2.
- 3-phospho-D-glycerate => pmet_HMR_4365_REV in the cytosol. (reversible) (arm), encoded by PGAM2 or PGAM1 or BPGM or PGAM4.
- 5.2411e-07 prot_P15259 [extracellular] + pmet_HMR_4365_REV [cytosol] => 2-phospho-D-glycerate [cytosol]. (reversible) (No1), encoded by PGAM2.
- 5.2411e-07 prot_P18669 [extracellular] + pmet_HMR_4365_REV [cytosol] => 2-phospho-D-glycerate [cytosol]. (reversible) (No2), encoded by PGAM1.
- 5.2411e-07 prot_P07738 [extracellular] + pmet_HMR_4365_REV [cytosol] => 2-phospho-D-glycerate [cytosol]. (reversible) (No3), encoded by BPGM.
- 5.2411e-07 prot_Q8N0Y7 [extracellular] + pmet_HMR_4365_REV [cytosol] => 2-phospho-D-glycerate [cytosol]. (reversible) (No4), encoded by PGAM4.
- 3-phospho-D-glycerate + ATP => pmet_HMR_4368_REV in the cytosol. (reversible) (arm), encoded by CRISP3 or PGK1 or MIA3 or PGK2.
- 3.3347e-07 prot_P54108 [extracellular] + pmet_HMR_4368_REV [cytosol] => 1,3-bisphospho-D-glycerate [cytosol] + ADP [cytosol]. (reversible) (No1), encoded by CRISP3.
- 1,3-bisphospho-D-glycerate + ADP => pmet_HMR_4368 in the cytosol. (arm), encoded by CRISP3 or PGK1 or MIA3 or PGK2.
- pmet_HMR_4368 [cytosol] + 1.055e-07 prot_P54108 [extracellular] => 3-phospho-D-glycerate [cytosol] + ATP [cytosol]. (No1), encoded by CRISP3.
- pmet_HMR_4368 [cytosol] + 1.055e-07 prot_P00558 [extracellular] => 3-phospho-D-glycerate [cytosol] + ATP [cytosol]. (No2), encoded by PGK1.
- pmet_HMR_4368 [cytosol] + 1.055e-07 prot_Q5JRA6 [extracellular] => 3-phospho-D-glycerate [cytosol] + ATP [cytosol]. (No3), encoded by MIA3.
- pmet_HMR_4368 [cytosol] + 1.055e-07 prot_P07205 [extracellular] => 3-phospho-D-glycerate [cytosol] + ATP [cytosol]. (No4), encoded by PGK2.
- 1,3-bisphospho-D-glycerate + H2O => pmet_HMR_4370 in the cytosol. (arm), encoded by ACYP1 or ACYP2.
- pmet_HMR_4370 [cytosol] + 1.9562e-07 prot_P07311 [extracellular] => 3-phospho-D-glycerate [cytosol] + H+ [cytosol] + Pi [cytosol]. (No1), encoded by ACYP1.
- pmet_HMR_4370 [cytosol] + 1.9562e-07 prot_P14621 [extracellular] => 3-phospho-D-glycerate [cytosol] + H+ [cytosol] + Pi [cytosol]. (No2), encoded by ACYP2.
- 1,3-bisphospho-D-glycerate => pmet_HMR_4371 in the cytosol. (arm), encoded by PGAM2 or PGAM1 or BPGM or PGAM4.
- 0.075075 prot_P15259 [extracellular] + pmet_HMR_4371 [cytosol] => 2,3-bisphospho-D-glycerate [cytosol] + H+ [cytosol]. (No1), encoded by PGAM2.
- 2,3-bisphospho-D-glycerate [cytosol] + H2O [cytosol] + 0.075075 prot_P07738 [extracellular] => 3-phospho-D-glycerate [cytosol] + Pi [cytosol]. (No1), encoded by BPGM.
- 0.075075 prot_P18669 [extracellular] + pmet_HMR_4371 [cytosol] => 2,3-bisphospho-D-glycerate [cytosol] + H+ [cytosol]. (No2), encoded by PGAM1.
- 0.075075 prot_P07738 [extracellular] + pmet_HMR_4371 [cytosol] => 2,3-bisphospho-D-glycerate [cytosol] + H+ [cytosol]. (No3), encoded by BPGM.
- 0.075075 prot_Q8N0Y7 [extracellular] + pmet_HMR_4371 [cytosol] => 2,3-bisphospho-D-glycerate [cytosol] + H+ [cytosol]. (No4), encoded by PGAM4.
- 1,3-bisphospho-D-glycerate + H+ + NADH => pmet_HMR_4373 in the cytosol. (arm), encoded by GAPDHS or GAPDH.
- pmet_HMR_4373 [cytosol] + 3.7742e-06 prot_O14556 [extracellular] => GAP [cytosol] + NAD+ [cytosol] + Pi [cytosol]. (No1), encoded by GAPDHS.
- DHAP + GAP => pmet_HMR_4375 in the cytosol. (arm), encoded by ALDOC or ALDOB or ALDOA or LOC112694756.
- 4.6529e-06 prot_P09972 [extracellular] + pmet_HMR_4375 [cytosol] => fructose-1,6-bisphosphate [cytosol]. (No1), encoded by ALDOC.
- fructose-1,6-bisphosphate + H2O => pmet_HMR_4377 in the cytosol. (arm), encoded by FBP2 or FBP1.
- pmet_HMR_4377 [cytosol] + 1.182e-05 prot_O00757 [extracellular] => fructose-6-phosphate [cytosol] + Pi [cytosol]. (No1), encoded by FBP2.
- ATP + fructose-6-phosphate => pmet_HMR_4379 in the cytosol. (arm), encoded by PFKP or PFKL or PFKM.
- pmet_HMR_4379 [cytosol] + 7.7809e-07 prot_Q01813 [extracellular] => ADP [cytosol] + fructose-1,6-bisphosphate [cytosol] + H+ [cytosol]. (No1), encoded by PFKP.
- fructose-1,6-bisphosphate => pmet_HMR_4375_REV in the cytosol. (reversible) (arm), encoded by ALDOC or ALDOB or ALDOA or LOC112694756.
- 4.6529e-06 prot_P09972 [extracellular] + pmet_HMR_4375_REV [cytosol] => DHAP [cytosol] + GAP [cytosol]. (reversible) (No1), encoded by ALDOC.
- DHAP + erythrose-4-phosphate => pmet_HMR_4355 in the cytosol. (arm), encoded by ALDOC or ALDOB or ALDOA or LOC112694756.
- pmet_HMR_4355 [cytosol] + 4.6529e-06 prot_P09972 [extracellular] => sedoheptulose-1,7-bisphosphate [cytosol]. (No1), encoded by ALDOC.
- pmet_HMR_4355 [cytosol] + 4.6529e-06 prot_P05062 [extracellular] => sedoheptulose-1,7-bisphosphate [cytosol]. (No2), encoded by ALDOB.
- pmet_HMR_4355 [cytosol] + 4.6529e-06 prot_P04075 [extracellular] => sedoheptulose-1,7-bisphosphate [cytosol]. (No3), encoded by ALDOA.
- DHAP [cytosol] + 2.9064e-08 prot_P60174 [extracellular] => GAP [cytosol]. (No1), encoded by TPI1.
- GAP + NAD+ + Pi => pmet_HMR_4373_REV in the cytosol. (reversible) (arm), encoded by GAPDHS or GAPDH.
- 1.3959e-06 prot_O14556 [extracellular] + pmet_HMR_4373_REV [cytosol] => 1,3-bisphospho-D-glycerate [cytosol] + H+ [cytosol] + NADH [cytosol]. (reversible) (No1), encoded by GAPDHS.
- 1.3959e-06 prot_P04406 [extracellular] + pmet_HMR_4373_REV [cytosol] => 1,3-bisphospho-D-glycerate [cytosol] + H+ [cytosol] + NADH [cytosol]. (reversible) (No2), encoded by GAPDH.
- GAP [cytosol] + 2.9064e-08 prot_P60174 [extracellular] => DHAP [cytosol]. (reversible) (No1), encoded by TPI1.
- 4.6529e-06 prot_P05062 [extracellular] + pmet_HMR_4375_REV [cytosol] => DHAP [cytosol] + GAP [cytosol]. (reversible) (No2), encoded by ALDOB.
- 4.6529e-06 prot_P04075 [extracellular] + pmet_HMR_4375_REV [cytosol] => DHAP [cytosol] + GAP [cytosol]. (reversible) (No3), encoded by ALDOA.
- pmet_HMR_4379 [cytosol] + 7.7809e-07 prot_P17858 [extracellular] => ADP [cytosol] + fructose-1,6-bisphosphate [cytosol] + H+ [cytosol]. (No2), encoded by PFKL.
- pmet_HMR_4379 [cytosol] + 7.7809e-07 prot_P08237 [extracellular] => ADP [cytosol] + fructose-1,6-bisphosphate [cytosol] + H+ [cytosol]. (No3), encoded by PFKM.
- fructose-6-phosphate + UTP => pmet_HMR_4301 in the cytosol. (arm), encoded by PFKP or PFKL or PFKM or CFAP410.
- 7.7809e-07 prot_Q01813 [extracellular] + pmet_HMR_4301 [cytosol] => fructose-1,6-bisphosphate [cytosol] + H+ [cytosol] + UDP [cytosol]. (No1), encoded by PFKP.
- 7.7809e-07 prot_P17858 [extracellular] + pmet_HMR_4301 [cytosol] => fructose-1,6-bisphosphate [cytosol] + H+ [cytosol] + UDP [cytosol]. (No2), encoded by PFKL.
- 7.7809e-07 prot_P08237 [extracellular] + pmet_HMR_4301 [cytosol] => fructose-1,6-bisphosphate [cytosol] + H+ [cytosol] + UDP [cytosol]. (No3), encoded by PFKM.
- pmet_HMR_4301 [cytosol] + 7.7809e-07 prot_O43822 [extracellular] => fructose-1,6-bisphosphate [cytosol] + H+ [cytosol] + UDP [cytosol]. (No4), encoded by CFAP410.
- fructose-6-phosphate [cytosol] + 8.3417e-08 prot_P06744 [extracellular] => glucose-6-phosphate [cytosol]. (No1), encoded by GPI.
- glucose-6-phosphate [cytosol] + 8.3417e-08 prot_P06744 [extracellular] => fructose-6-phosphate [cytosol]. (reversible) (No1), encoded by GPI.
- fructose-6-phosphate [cytosol] + 8.3417e-08 prot_P06744 [extracellular] => beta-D-glucose-6-phosphate [cytosol]. (reversible) (No1), encoded by GPI.
- beta-D-glucose-6-phosphate [cytosol] + 8.3417e-08 prot_P06744 [extracellular] => glucose-6-phosphate [cytosol]. (No1), encoded by GPI.
- glucose-6-phosphate => pmet_HMR_4396_REV in the cytosol. (reversible) (arm), encoded by PGM1 or PGM5 or PGM2.
- 1.6751e-07 prot_P36871 [extracellular] + pmet_HMR_4396_REV [cytosol] => glucose-1-phosphate [cytosol]. (reversible) (No1), encoded by PGM1.
- glucose-1-phosphate => pmet_HMR_4396 in the cytosol. (arm), encoded by PGM1 or PGM5 or PGM2.
- pmet_HMR_4396 [cytosol] + 1.6751e-07 prot_P36871 [extracellular] => glucose-6-phosphate [cytosol]. (No1), encoded by PGM1.
- glucose-6-phosphate [cytosol] + 8.3417e-08 prot_P06744 [extracellular] => beta-D-glucose-6-phosphate [cytosol]. (reversible) (No1), encoded by GPI.
- beta-D-glucose-6-phosphate [cytosol] + 8.3417e-08 prot_P06744 [extracellular] => fructose-6-phosphate [cytosol]. (No1), encoded by GPI.
- pmet_HMR_4396 [cytosol] + 1.6751e-07 prot_Q15124 [extracellular] => glucose-6-phosphate [cytosol]. (No2), encoded by PGM5.
- pmet_HMR_4396 [cytosol] + 1.6751e-07 prot_Q96G03 [extracellular] => glucose-6-phosphate [cytosol]. (No3), encoded by PGM2.
- 1.6751e-07 prot_Q15124 [extracellular] + pmet_HMR_4396_REV [cytosol] => glucose-1-phosphate [cytosol]. (reversible) (No2), encoded by PGM5.
- 1.6751e-07 prot_Q96G03 [extracellular] + pmet_HMR_4396_REV [cytosol] => glucose-1-phosphate [cytosol]. (reversible) (No3), encoded by PGM2.
- pmet_HMR_4377 [cytosol] + 1.182e-05 prot_P09467 [extracellular] => fructose-6-phosphate [cytosol] + Pi [cytosol]. (No2), encoded by FBP1.
- 4.6529e-06 prot_P05062 [extracellular] + pmet_HMR_4375 [cytosol] => fructose-1,6-bisphosphate [cytosol]. (No2), encoded by ALDOB.
- 4.6529e-06 prot_P04075 [extracellular] + pmet_HMR_4375 [cytosol] => fructose-1,6-bisphosphate [cytosol]. (No3), encoded by ALDOA.
- pmet_HMR_4373 [cytosol] + 3.7742e-06 prot_P04406 [extracellular] => GAP [cytosol] + NAD+ [cytosol] + Pi [cytosol]. (No2), encoded by GAPDH.
- 3.3347e-07 prot_P00558 [extracellular] + pmet_HMR_4368_REV [cytosol] => 1,3-bisphospho-D-glycerate [cytosol] + ADP [cytosol]. (reversible) (No2), encoded by PGK1.
- 3.3347e-07 prot_Q5JRA6 [extracellular] + pmet_HMR_4368_REV [cytosol] => 1,3-bisphospho-D-glycerate [cytosol] + ADP [cytosol]. (reversible) (No3), encoded by MIA3.
- 3.3347e-07 prot_P07205 [extracellular] + pmet_HMR_4368_REV [cytosol] => 1,3-bisphospho-D-glycerate [cytosol] + ADP [cytosol]. (reversible) (No4), encoded by PGK2.
- pmet_HMR_4365 [cytosol] + 0.075075 prot_P18669 [extracellular] => 3-phospho-D-glycerate [cytosol]. (No2), encoded by PGAM1.
- pmet_HMR_4365 [cytosol] + 0.075075 prot_P07738 [extracellular] => 3-phospho-D-glycerate [cytosol]. (No3), encoded by BPGM.
- pmet_HMR_4365 [cytosol] + 0.075075 prot_Q8N0Y7 [extracellular] => 3-phospho-D-glycerate [cytosol]. (No4), encoded by PGAM4.
- 3.4008e-06 prot_P13929 [extracellular] + pmet_HMR_4363_REV [cytosol] => 2-phospho-D-glycerate [cytosol]. (reversible) (No2), encoded by ENO3.
- 3.4008e-06 prot_P09104 [extracellular] + pmet_HMR_4363_REV [cytosol] => 2-phospho-D-glycerate [cytosol]. (reversible) (No3), encoded by ENO2.
- H+ + lipoamide + pyruvate => pmet_HMR_6410 in the mitochondria. (arm), encoded by (PDHA1 and PDHB) or (PDHA2 and PDHB).
- 3.9739e-06 prot_P08559 [extracellular] + 3.9739e-06 prot_P11177 [extracellular] + pmet_HMR_6410 [mitochondria] => CO2 [mitochondria] + S-acetyldihydrolipoamide [mitochondria]. (No1), encoded by PDHA1 and PDHB.
- CoA + S-acetyldihydrolipoamide => pmet_HMR_6412 in the mitochondria. (arm), encoded by (DLD and PDHA1 and DLAT and PDHB) or (DLD and DLAT and PDHA2 and PDHB).
- 3.0899e-07 prot_P08559 [extracellular] + 3.0899e-07 prot_P09622 [extracellular] + 3.0899e-07 prot_P10515 [extracellular] + 3.0899e-07 prot_P11177 [extracellular] + pmet_HMR_6412 [mitochondria] => acetyl-CoA [mitochondria] + dihydrolipoamide [mitochondria]. (No1), encoded by DLD and PDHA1 and DLAT and PDHB.
- 3.0899e-07 prot_P09622 [extracellular] + 3.0899e-07 prot_P10515 [extracellular] + 3.0899e-07 prot_P11177 [extracellular] + 3.0899e-07 prot_P29803 [extracellular] + pmet_HMR_6412 [mitochondria] => acetyl-CoA [mitochondria] + dihydrolipoamide [mitochondria]. (No2), encoded by DLD and DLAT and PDHA2 and PDHB.
- 3.9739e-06 prot_P11177 [extracellular] + 3.9739e-06 prot_P29803 [extracellular] + pmet_HMR_6410 [mitochondria] => CO2 [mitochondria] + S-acetyldihydrolipoamide [mitochondria]. (No2), encoded by PDHA2 and PDHB.
- ethanol [peroxisome] + H2O2 [peroxisome] + 1.2801e-09 prot_P04040 [extracellular] => acetaldehyde [peroxisome] + 2 H2O [peroxisome]. (No1), encoded by CAT.
- ethanol [cytosol] + H+ [cytosol] + NADPH [cytosol] + O2 [cytosol] + 1.177e-05 prot_P05181 [extracellular] => acetaldehyde [cytosol] + 2 H2O [cytosol] + NADP+ [cytosol]. (No1), encoded by CYP2E1.
- FAD [mitochondria] + sn-glycerol-3-phosphate [cytosol] + 8.3417e-06 prot_P43304 [extracellular] => DHAP [cytosol] + FADH2 [mitochondria]. Glycerol-3-Phosphate Dehydrogenase (FAD), Mitochondrial (No1), encoded by GPD2.
- H+ + NADH + pyruvate => pmet_HMR_4281 in the peroxisome. (arm), encoded by LDHB or LDHA or UEVLD or LDHC or LDHAL6A or LDHAL6B.
- pmet_HMR_4281 [peroxisome] + 1.0046e-06 prot_P07195 [extracellular] => L-lactate [peroxisome] + NAD+ [peroxisome]. (No1), encoded by LDHB.
- L-lactate + NAD+ => pmet_HMR_4281_REV in the peroxisome. (reversible) (arm), encoded by LDHB or LDHA or UEVLD or LDHC or LDHAL6A or LDHAL6B.
- 4.6296e-06 prot_P07195 [extracellular] + pmet_HMR_4281_REV [peroxisome] => H+ [peroxisome] + NADH [peroxisome] + pyruvate [peroxisome]. (reversible) (No1), encoded by LDHB.
- 4.6296e-06 prot_P00338 [extracellular] + pmet_HMR_4281_REV [peroxisome] => H+ [peroxisome] + NADH [peroxisome] + pyruvate [peroxisome]. (reversible) (No2), encoded by LDHA.
- 4.6296e-06 prot_Q8IX04 [extracellular] + pmet_HMR_4281_REV [peroxisome] => H+ [peroxisome] + NADH [peroxisome] + pyruvate [peroxisome]. (reversible) (No3), encoded by UEVLD.
- 4.6296e-06 prot_P07864 [extracellular] + pmet_HMR_4281_REV [peroxisome] => H+ [peroxisome] + NADH [peroxisome] + pyruvate [peroxisome]. (reversible) (No4), encoded by LDHC.
- 4.6296e-06 prot_Q6ZMR3 [extracellular] + pmet_HMR_4281_REV [peroxisome] => H+ [peroxisome] + NADH [peroxisome] + pyruvate [peroxisome]. (reversible) (No5), encoded by LDHAL6A.
- 4.6296e-06 prot_Q9BYZ2 [extracellular] + pmet_HMR_4281_REV [peroxisome] => H+ [peroxisome] + NADH [peroxisome] + pyruvate [peroxisome]. (reversible) (No6), encoded by LDHAL6B.
- pmet_HMR_4281 [peroxisome] + 1.0046e-06 prot_P00338 [extracellular] => L-lactate [peroxisome] + NAD+ [peroxisome]. (No2), encoded by LDHA.
- pmet_HMR_4281 [peroxisome] + 1.0046e-06 prot_Q8IX04 [extracellular] => L-lactate [peroxisome] + NAD+ [peroxisome]. (No3), encoded by UEVLD.
- pmet_HMR_4281 [peroxisome] + 1.0046e-06 prot_P07864 [extracellular] => L-lactate [peroxisome] + NAD+ [peroxisome]. (No4), encoded by LDHC.
- pmet_HMR_4281 [peroxisome] + 1.0046e-06 prot_Q6ZMR3 [extracellular] => L-lactate [peroxisome] + NAD+ [peroxisome]. (No5), encoded by LDHAL6A.
- pmet_HMR_4281 [peroxisome] + 1.0046e-06 prot_Q9BYZ2 [extracellular] => L-lactate [peroxisome] + NAD+ [peroxisome]. (No6), encoded by LDHAL6B.
- ATP + glucose => pmet_HMR_4394 in the cytosol. (arm), encoded by GCK or HKDC1 or HK1 or ADPGK or HK2 or HK3.
- pmet_HMR_4394 [cytosol] + 4.0611e-06 prot_P35557 [extracellular] => ADP [cytosol] + glucose-6-phosphate [cytosol] + H+ [cytosol]. (No1), encoded by GCK.
- pmet_HMR_4394 [cytosol] + 4.4587e-06 prot_Q2TB90 [extracellular] => ADP [cytosol] + glucose-6-phosphate [cytosol] + H+ [cytosol]. (No2), encoded by HKDC1.
- pmet_HMR_4394 [cytosol] + 4.4587e-06 prot_P19367 [extracellular] => ADP [cytosol] + glucose-6-phosphate [cytosol] + H+ [cytosol]. (No3), encoded by HK1.
- pmet_HMR_4394 [cytosol] + 2.3946e-06 prot_Q9BRR6 [extracellular] => ADP [cytosol] + glucose-6-phosphate [cytosol] + H+ [cytosol]. (No4), encoded by ADPGK.
- pmet_HMR_4394 [cytosol] + 4.4587e-06 prot_P52789 [extracellular] => ADP [cytosol] + glucose-6-phosphate [cytosol] + H+ [cytosol]. (No5), encoded by HK2.
- pmet_HMR_4394 [cytosol] + 4.4587e-06 prot_P52790 [extracellular] => ADP [cytosol] + glucose-6-phosphate [cytosol] + H+ [cytosol]. (No6), encoded by HK3.
- glucose-6-phosphate + H2O => pmet_HMR_4521 in the endoplasmic reticulum. (arm), encoded by G6PC1 or G6PC3 or G6PC2 or ENSG00000278373.
- pmet_HMR_4521 [endoplasmic reticulum] + 2.989e-06 prot_P35575 [extracellular] => glucose [endoplasmic reticulum] + Pi [endoplasmic reticulum]. (No1), encoded by G6PC1.
- carbamoyl-phosphate + glucose => pmet_HMR_8652 in the endoplasmic reticulum. (arm), encoded by G6PC1 or G6PC3 or G6PC2 or ENSG00000278373.
- 2.989e-06 prot_P35575 [extracellular] + pmet_HMR_8652 [endoplasmic reticulum] => CO2 [endoplasmic reticulum] + glucose-6-phosphate [endoplasmic reticulum] + NH3 [endoplasmic reticulum]. (No1), encoded by G6PC1.
- 2.989e-06 prot_Q9BUM1 [extracellular] + pmet_HMR_8652 [endoplasmic reticulum] => CO2 [endoplasmic reticulum] + glucose-6-phosphate [endoplasmic reticulum] + NH3 [endoplasmic reticulum]. (No2), encoded by G6PC3.
- 2.989e-06 prot_Q9NQR9 [extracellular] + pmet_HMR_8652 [endoplasmic reticulum] => CO2 [endoplasmic reticulum] + glucose-6-phosphate [endoplasmic reticulum] + NH3 [endoplasmic reticulum]. (No3), encoded by G6PC2.
- pmet_HMR_4521 [endoplasmic reticulum] + 2.989e-06 prot_Q9BUM1 [extracellular] => glucose [endoplasmic reticulum] + Pi [endoplasmic reticulum]. (No2), encoded by G6PC3.
- pmet_HMR_4521 [endoplasmic reticulum] + 2.989e-06 prot_Q9NQR9 [extracellular] => glucose [endoplasmic reticulum] + Pi [endoplasmic reticulum]. (No3), encoded by G6PC2.
- beta-D-glucose [cytosol] + 2.3148e-08 prot_Q96C23 [extracellular] => glucose [cytosol]. (No1), encoded by GALM.
- glucose [cytosol] + 2.3148e-08 prot_Q96C23 [extracellular] => beta-D-glucose [cytosol]. (reversible) (No1), encoded by GALM.
- ATP + beta-D-glucose => pmet_HMR_7746 in the cytosol. (arm), encoded by GCK or HKDC1 or HK1 or HK2 or HK3.
- 1.6734e-06 prot_P35557 [extracellular] + pmet_HMR_7746 [cytosol] => ADP [cytosol] + beta-D-glucose-6-phosphate [cytosol] + H+ [cytosol]. (No1), encoded by GCK.
- 4.4587e-06 prot_Q2TB90 [extracellular] + pmet_HMR_7746 [cytosol] => ADP [cytosol] + beta-D-glucose-6-phosphate [cytosol] + H+ [cytosol]. (No2), encoded by HKDC1.
- 4.4587e-06 prot_P19367 [extracellular] + pmet_HMR_7746 [cytosol] => ADP [cytosol] + beta-D-glucose-6-phosphate [cytosol] + H+ [cytosol]. (No3), encoded by HK1.
- 4.4587e-06 prot_P52789 [extracellular] + pmet_HMR_7746 [cytosol] => ADP [cytosol] + beta-D-glucose-6-phosphate [cytosol] + H+ [cytosol]. (No4), encoded by HK2.
- 4.4587e-06 prot_P52790 [extracellular] + pmet_HMR_7746 [cytosol] => ADP [cytosol] + beta-D-glucose-6-phosphate [cytosol] + H+ [cytosol]. (No5), encoded by HK3.
- ADP [cytosol] + beta-D-glucose [cytosol] + 2.3946e-06 prot_Q9BRR6 [extracellular] => AMP [cytosol] + beta-D-glucose-6-phosphate [cytosol] + H+ [cytosol]. (No1), encoded by ADPGK.

Genes: ADHFE1, ADH6, PTGR3, ADH1A, ADH7, ADH1B, ADH5, ADH4, ADH1C, AKR1A1, ACSS2, ACSS3, ACSS1, DLD, PDHX, PDHA1, DLAT, PDHA2, PDHB, LDHB, LDHA, UEVLD, LDHC, LDHAL6A, LDHAL6B, ALDH3B1, ALDH3A1, ALDH3B2, ALDH1A3, ALDH3A2, ALDH2, ALDH1B1, ALDH9A1, ALDH7A1, PFKP, PFKL, PFKM, CFAP410, ALDOC, ALDOB, ALDOA, LOC112694756, PKM, TMEM54, PKLR, HCN3, ENSG00000262785, ENSG00000263324, ENO1, ENO3, ENO2, PGAM2, PGAM1, BPGM, PGAM4, CRISP3, PGK1, MIA3, PGK2, ACYP1, ACYP2, GAPDHS, GAPDH, FBP2, FBP1, GPI, TPI1, GCK, HKDC1, HK1, ADPGK, HK2, HK3, PGM1, PGM5, PGM2, G6PC1, G6PC3, G6PC2, ENSG00000278373, GALM, CAT, CYP2E1, GPD2

Subsystem: Glycolysis / Gluconeogenesis